Peptidoglycan biosynthesis in Firmicutes bacterium CAG:129
Subsystem of 1263003.0 (lanl/friendlyNets), a genome-scale metabolic model of Firmicutes bacterium CAG:129. It holds 6 reactions and 4 genes.
The model file names no subsystems; reactions are grouped by the subsystem or pathway that their identifiers have in BiGG, VMH, KEGG or MetaCyc, so a group may be only a fragment of its pathway.

1. UDP-N-acetyl-D-glucosamine:N-acetyl-alpha-D-muramyl(oyl-L-Ala-gamma-D-Glu-L-Lys-D-Ala-D-Ala)-diphosphoundecaprenol 4-beta-N-acetylglucosaminlytransferase, EC 2.4.1.227
   MurAc(oyl-L-Ala-D-gamma-Glu-L-Lys-D-Ala-D-Ala)-diphospho- undecaprenol + UDP-N-acetylglucosamine <=> UDP + Undecaprenyl-diphospho-N-acetylmuramoyl-(N-acetylglucosamine)-L-alanyl-gamma-D-glutamyl-L-lysyl-D-alanyl-D-alanine  (cytosol)
   Genes: CCZ46182.1

2. Undecaprenyl-diphospho-N-acetylmuramoyl-(N-acetylglucosamine)-L-alanyl-gamma-D-glutamyl-L-lysyl-D-alanyl-D-alanine:ammonia ligase (ADP-forming), EC 6.3.5.-
   Undecaprenyl-diphospho-N-acetylmuramoyl-(N-acetylglucosamine)-L-alanyl-gamma-D-glutamyl-L-lysyl-D-alanyl-D-alanine + ATP + NH3 => Undecaprenyl-diphospho-N-acetylmuramoyl-(N-acetylglucosamine)-L-alanyl-D-isoglutaminyl-L-lysyl-D-alanyl-D-alanine + ADP + Phosphate + H+  (cytosol)
   Genes: CCZ46675.1

3. UDP-N-acetylmuramoyl-L-alanyl-D-glutamyl-L-lysine:alanyl-D-alanine, EC 6.3.2.10
   Ala-Ala + UDP-N-acetylmuramoyl-L-alanyl-gamma-D-glutamyl-L-lysine + ATP => UDPMurAc(oyl-L-Ala-D-gamma-Glu-L-Lys-D-Ala-D-Ala) + ADP + Phosphate + H+  (cytosol)
   Genes: CCZ45891.1

4. Undecaprenyl-diphosphate phosphohydrolase, EC 3.6.1.27
   H2O + Bactoprenyl diphosphate => Phosphate + 2 H+ + Undecaprenylphosphate  (cytosol)
   Genes: CCZ46715.1

5. UDP-N-acetylmuramoyl-L-alanyl-gamma-D-glutamyl-meso-2,6-diaminopimeloyl-D-alanyl-D-alanine:undecaprenyl-phosphate phospho-N-acetylmuramoyl-pentapeptide-transferase, EC 2.7.8.13
   Undecaprenylphosphate + UDP-N-acetylmuramoyl-L-alanyl-D-glutamyl-6-carboxy-L-lysyl-D-alanyl- D-alanine => UMP + Undecaprenyl-diphospho-N-acetylmuramoyl-L-alanyl-D-glutamyl-meso-2-6-diaminopimeloyl-D-alanyl-D-alanine  (cytosol)

6. UDP-N-acetyl-D-glucosamine:undecaprenyl-diphospho-N-acetylmuramoyl-L-alanyl-gamma-D-glutamyl-meso-2,6-diaminopimeloyl-D-alanyl-D-alanine 4-beta-N-acetylglucosaminlytransferase, EC 2.4.1.227
   UDP-N-acetylglucosamine + Undecaprenyl-diphospho-N-acetylmuramoyl-L-alanyl-D-glutamyl-meso-2-6-diaminopimeloyl-D-alanyl-D-alanine <=> UDP + Undecaprenyl-diphospho-N-acetylmuramoyl--N-acetylglucosamine-L-ala-D-glu-meso-2-6-diaminopimeloyl-D-ala-D-ala  (cytosol)
   Genes: CCZ46182.1

Genes: CCZ46182.1, CCZ46675.1, CCZ45891.1, CCZ46715.1